One subsystem of SRR9220429.asm1 (Gibbons-Lab/2021_microbiome_course_data), a genome-scale metabolic model of an organism or community that the file does not name: 7 reactions and 2 genes.
The model file names no subsystems; reactions are grouped by the subsystem or pathway that their identifiers have in BiGG, VMH, KEGG or MetaCyc, so a group may be only a fragment of its pathway.

1. Levulinate CoA ligase
   4 Oxopentanoate + ATP + CoA => 4 Oxopentanoyl CoA + AMP + Diphosphate  (cytosol)
   Genes: k141_1840_14

2. 4 Oxopentanoyl CoA 4 dehydrogenase (NAD)
   4 Oxopentanoyl CoA + H+ + NADH => 4 Hydroxypentanoyl CoA + NAD+  (cytosol)
   Genes: k141_2280_82

3. 4 Hydroxypentanoyl CoA kinase
   4 Hydroxypentanoyl CoA + ATP => 4 Phosphooxypentanoyl CoA + ADP + H+  (cytosol)

4. 4 (Phosphooxy pentanoyl CoA mutase
   4 Phosphooxypentanoyl CoA => 3 Pentenoyl CoA + Phosphate  (cytosol)

5. 4 (Phosphooxy pentanoyl CoA mutase
   3 Pentenoyl CoA <=> 2 Pentenoyl CoA  (cytosol)

6. 4 (Phosphooxy pentanoyl CoA mutase
   2 Pentenoyl CoA + H2O => 3-Hydroxypentoyl-CoA  (cytosol)

7. 4 Oxopentanoyl CoA 4 dehydrogenase (NADP)
   4 Oxopentanoyl CoA + H+ + NADPH => 4 Hydroxypentanoyl CoA + NADP+  (cytosol)
   Genes: k141_2280_82

Subsystem: Alternate Carbon, Levulinate Metabolism